enterocyte_VMH (Anna-cell/mimeco): Oxidative Phosphorylation (part 3 of 3)
Organism: Homo sapiens
8 reactions and 99 genes.
The model file names no subsystems; reactions are grouped by the subsystem or pathway that their identifiers have in BiGG, VMH, KEGG or MetaCyc, so a group may be only a fragment of its pathway.

7. cytochrome c oxidase, mitochondrial Complex IV (CYOOm3)
   7.92 H+ [mitochondrion] + O2 [mitochondrion] + 4 Ferrocytochrome C [mitochondrion] => 4 H+ [cytosol] + 1.96 H2O [mitochondrion] + 4 Ferricytochrome c [mitochondrion] + 0.02 Superoxide anion [mitochondrion]
   Genes: COX8A and COX7A2 and COX5B and COX4I1 and COX8C and COX7A2L and COX7C and MT-CO1 and COX7B and COX6A2 and COX6C and MT-CO2 and COX5A and COX6B2 and MT-CO3 and COX7B2 and COX7A1 and COX6B1 and COX4I2 and COX6A1

8. ubiquinol-6 cytochrome c reductase, Complex III (CYOR_u10m)
   2 H+ [mitochondrion] + 2 Ferricytochrome c [mitochondrion] + Ubiquinol-10 [mitochondrion] => 4 H+ [cytosol] + 2 Ferrocytochrome C [mitochondrion] + ubiquinone-10 [mitochondrion]
   Genes: (VNN1 and VNN2 and VNN3P) or (VNN1 and VNN2 and VNN3P) or (VNN1 and VNN2 and VNN3P) or (VNN1 and VNN3P and VNN2) or (VNN2 and VNN1 and VNN3P) or (VNN1 and VNN3P and VNN2) or AA081045.1 or AI620219.1 or ALDH1B1 or ALDH2 or ALDH3A2 or ALDH7A1 or ALDH9A1 or AU149534.1 or T83654.1